1295140.4 (emmamglass/PATHGENN): Chloroalkane and chloroalkene degradation
Organism: Haemophilus influenzae CGSHiCZ412602
4 reactions and 2 genes.
The model file names no subsystems; reactions are grouped by the subsystem or pathway that their identifiers have in BiGG, VMH, KEGG or MetaCyc, so a group may be only a fragment of its pathway.
Identifiers like dia:Dtpsy_1592 are KEGG genes, often of other species, which seem to stand in for this genome's matching genes.

1. cis-1,3-Dichloropropene chlorohydrolase (rxn03669_c), EC 3.8.1.5
   cis-1,3-Dichloropropene + H2O ⇌ H+ + Cl- + cis-3-Chloro-2-propene-1-ol  (cytosol)
   Genes: dia:Dtpsy_1592

2. 1,2-Dichloroethane halidohydrolase (rxn03596_c), EC 3.8.1.5
   Dutch liquid + H2O ⇌ 2-Chloroethanol + H+ + Cl-  (cytosol)
   Genes: dia:Dtpsy_1592

3. trans-1,3-Dichloropropene chlorohydrolase (rxn03668_c), EC 3.8.1.5
   trans-1,3-Dichloropropene + H2O ⇌ trans-3-Chloro-2-propene-1-ol + H+ + Cl-  (cytosol)
   Genes: dia:Dtpsy_1592

4. cis-3-Chloro-2-propene-1-ol:NAD+ oxidoreductase (rxn14089_c), EC 1.1.1.1
   cis-3-Chloro-2-propene-1-ol + NAD ⇌ cis-3-Chloroallyl aldehyde + NADH + H+  (cytosol)
   Genes: hia:H733_0069